One subsystem of LPlantarum (Anna-cell/mimeco), a genome-scale metabolic model of an organism or community that the file does not name: 11 reactions and 1 gene.

1. Acetyl-CoA:acetyl-CoA C-acetyltransferase, EC 2.3.1.16, 2.3.1.9
   2 Acetyl-CoA ⇌ CoA + Acetoacetyl-CoA  (cytosol)
   KEGG R00238; MetaNetX MNXR95194

2. (R)-3-Hydroxybutanoyl-CoA:NADP+ oxidoreductase, EC 1.1.1.36
   H+ + NADPH + Acetoacetyl-CoA → NADP + (R)-3-Hydroxybutanoyl-CoA  (cytosol)
   Genes: WP_003644334.1
   KEGG R01977; MetaNetX MNXR107256

3. (S)-3-Hydroxybutanoyl-CoA:NADP+ oxidoreductase, EC 1.1.1.36
   2 H+ + NADPH + Acetoacetyl-CoA → NADP + 3-Hydroxybutanoyl-CoA  (cytosol)
   Genes: WP_003644334.1
   KEGG R05576; MetaNetX MNXR109694

4. 3_Hydroxybutyryl_CoA_reductase, EC 1.1.1.36
   NAD + M_3_Hydroxybutyryl_CoA ⇌ 2 H+ + NADH + Acetoacetyl-CoA  (cytosol)
   Genes: WP_003644334.1

5. butanoyl-CoA:acetyl-CoA C-butanoyltransferase, EC 2.3.1.16, 2.3.1.9
   Acetyl-CoA + Butyryl-CoA ⇌ CoA + 3-Oxohexanoyl-CoA  (cytosol)
   KEGG R01177; MetaNetX MNXR95196

6. (3R)-3-Hydroxyacyl-CoA:NADP+ oxidoreductase, EC 1.1.1.36
   H+ + NADPH + 3-Oxohexanoyl-CoA ⇌ NADP + (R)-Hydroxyhexanoyl-CoA  (cytosol)
   Genes: WP_003644334.1

7. (3R)-3-Hydroxyacyl-CoA:NADP+ oxidoreductase, EC 1.1.1.36
   NADP + (R)-3-Hydroxyacyl-CoA ⇌ H+ + NADPH + 3-Oxoacyl-CoA  (cytosol)
   Genes: WP_003644334.1
   KEGG R01779; MetaNetX MNXR107165

8. (3R)-3-Hydroxyacyl-CoA:NADP+ oxidoreductase, EC 1.1.1.36
   H+ + NADPH + 3-Oxodecanoyl-CoA ⇌ NADP + (R)-Hydroxydecanoyl-CoA  (cytosol)
   Genes: WP_003644334.1

9. (R)-Hydroxyacyl-CoA:NADP oxidoreductase, EC 1.1.1.36
   H+ + NADPH + 3-Oxododecanoyl-CoA ⇌ NADP + (R)-3-Hydroxydodecanoyl-CoA  (cytosol)
   Genes: WP_003644334.1

10. (3R)-3-Hydroxyacyl-CoA:NADP+ oxidoreductase, EC 1.1.1.36
   H+ + NADPH + 3-Oxotetradecanoyl-CoA ⇌ NADP + (R)-3-hydroxytetradecanoyl-coa  (cytosol)
   Genes: WP_003644334.1

11. (3R)-3-Hydroxyacyl-CoA:NADP+ oxidoreductase, EC 1.1.1.36
   H+ + NADPH + 3-Oxooctanoyl-CoA ⇌ NADP + (R)-Hydroxyoctanoyl-CoA  (cytosol)
   Genes: WP_003644334.1

Subsystem: ethylmalonyl-CoA pathway